One subsystem of Path2Models BMID000000141288, a genome-scale metabolic model of Eubacterium eligens (strain ATCC 27750 / VPI C15-48): 10 reactions and 10 genes.
The model assigns no subsystems; reactions are grouped by the KEGG pathway of their KEGG reaction, so a group may be only a fragment of its pathway. Arrows are two-way because the pipeline did not curate directions.

reaction | equation | compartment | EC | gene rule | PMID
ATP:FMN adenylyltransferase | H(+) + ATP + flavin mononucleotide <=> diphosphate(3-) + FAD | intracellular | 2.7.7.2 | EUBELI_RS04315 [EUBELI_00898] or MetaCyc_GH1N_898_MONOMER | -
GTP 7,8-8,9-dihydrolase (diphosphate-forming) | 3 H2O + GTP <=> 2 H(+) + diphosphate(3-) + formate + 2,5-diamino-4-hydroxy-6-(5-phosphonatoribosylamino)pyrimidine(3-) | intracellular | 3.5.4.25 | EUBELI_RS10895 [EUBELI_20112] or MetaCyc_GH1N_2181_MONOMER | -
2,5-Diamino-6-hydroxy-4-(5-phosphoribosylamino)-pyrimidine 2-aminohydrolase | H(+) + H2O + 2,5-diamino-4-hydroxy-6-(5-phosphonatoribosylamino)pyrimidine(3-) <=> NH4(+) + 5-amino-6-(5-phospho-D-ribosylamino)uracil | intracellular | 3.5.4.26 | ribD [EUBELI_20114] or MetaCyc_GH1N_2183_MONOMER | -
5-amino-6-(5-phosphoribitylamino)uracil:NADP+ 1'-oxidoreductase | H(+) + 5-amino-6-(5-phospho-D-ribosylamino)uracil + NADPH <=> 5-amino-6-(5-phospho-D-ribitylamino)uracil + NADP(+) | intracellular | 1.1.1.193 | ribD [EUBELI_20114] or MetaCyc_GH1N_2183_MONOMER | -
R07280 | 5-amino-6-(D-ribitylamino)uracil + phosphate <=> 5-amino-6-(5-phospho-D-ribitylamino)uracil + H2O | intracellular | 3.1.3.- | - | -
D-ribulose 5-phosphate formate-lyase (L-3,4-dihydroxybutan-2-one 4-phosphate-forming) | H(+) + 1-deoxy-L-glycero-tetrulose 4-phosphate + formate <=> D-ribulose 5-phosphate(2-) | intracellular | 4.1.99.12 | EUBELI_RS10895 [EUBELI_20112] or MetaCyc_GH1N_2181_MONOMER | -
ATP:riboflavin 5'-phosphotransferase | H(+) + flavin mononucleotide + ADP <=> riboflavin + ATP | intracellular | 2.7.1.26 | EUBELI_RS04315 [EUBELI_00898] or MetaCyc_GH1N_898_MONOMER | -
6,7-Dimethyl-8-(1-D-ribityl)lumazine:6,7-dimethyl-8-(1-D-ribityl)lumazine 2,3-butanediyltransferase | H(+) + riboflavin + 5-amino-6-(D-ribitylamino)uracil <=> H(+) + 2 6,7-dimethyl-8-(1-D-ribityl)lumazine | intracellular | 2.5.1.9 | ribE [EUBELI_20113] or MetaCyc_GH1N_2180_MONOMER or MetaCyc_GH1N_2182_MONOMER | -
5-amino-6-(D-ribitylamino)uracil butanedionetransferase | H(+) + 6,7-dimethyl-8-(1-D-ribityl)lumazine + 2 H2O + phosphate <=> H(+) + 1-deoxy-L-glycero-tetrulose 4-phosphate + 5-amino-6-(D-ribitylamino)uracil | intracellular | 2.5.1.78, 2.5.1.9 | ribH [EUBELI_20111] or MetaCyc_GH1N_2180_MONOMER | -
CTP:riboflavin 5'-phosphotransferase | H(+) + CDP + flavin mononucleotide <=> riboflavin + CTP(3-) | intracellular | 2.7.1.161 | EUBELI_RS04315 [EUBELI_00898] | -

Subsystem: Riboflavin metabolism